Biosynthesis of secondary metabolites - Ensifer canadensis (part 3 of 3)
KEGG pathway ecaa01110
Organism: Ensifer canadensis (Prokaryotes > Bacteria > Alphaproteobacteria > Ensifer)
Genes are placed on KEGG's reference pathway by orthology. The organism may not use every step.

Further reactions
* Phosphatidyl-N-methylethanolamine <=> Phosphatidyl-N-dimethylethanolamine. S-Adenosyl-L-methionine + Phosphatidyl-N-methylethanolamine <=> S-Adenosyl-L-homocysteine + Phosphatidyl-N-dimethylethanolamine (R03424, EC 2.1.1.71). Catalysed by phosphatidylethanolamine/phosphatidyl-N-methylethanolamine N-methyltransferase: J3R84_19340.
* Phosphatidyl-N-dimethylethanolamine <=> Phosphatidylcholine. S-Adenosyl-L-methionine + Phosphatidyl-N-dimethylethanolamine <=> S-Adenosyl-L-homocysteine + Phosphatidylcholine (R01320, EC 2.1.1.71). Catalysed by phosphatidylethanolamine/phosphatidyl-N-methylethanolamine N-methyltransferase: J3R84_19340.
* ADP <=> ATP. ATP + NDP <=> ADP + Nucleoside triphosphate (R00331, EC 2.7.4.6). Catalysed by nucleoside-diphosphate kinase: ndk (J3R84_04400).
* L-Ornithine <=> L-Glutamate 5-semialdehyde. L-Ornithine + 2-Oxoglutarate <=> L-Glutamate 5-semialdehyde + L-Glutamate (R00667, EC 2.6.1.13). Catalysed by ornithine--oxo-acid transaminase: J3R84_16270.
* L-Glutamate 5-semialdehyde <=> L-Glutamyl 5-phosphate. L-Glutamate 5-semialdehyde + Orthophosphate + NADP+ <=> L-Glutamyl 5-phosphate + NADPH + H+ (R03313, EC 1.2.1.41). Catalysed by glutamate-5-semialdehyde dehydrogenase: J3R84_16775.
* N-Acetyl-L-glutamate 5-semialdehyde <=> N-Acetyl-L-glutamate 5-phosphate. N-Acetyl-L-glutamate 5-semialdehyde + Orthophosphate + NADP+ <=> N-Acetyl-L-glutamate 5-phosphate + NADPH + H+ (R03443, EC 1.2.1.38). Catalysed by N-acetyl-gamma-glutamyl-phosphate reductase: argC (J3R84_04805).
* L-Ornithine <=> Putrescine. L-Ornithine <=> Putrescine + CO2 (R00670, EC 4.1.1.17). Catalysed by ornithine decarboxylase: odc2 (J3R84_15485).
* L-Ornithine <=> L-Proline. L-Ornithine <=> L-Proline + Ammonia (R00671, EC 4.3.1.12). Catalysed by ornithine cyclodeaminase: J3R84_25515.
* sn-Glycerol 3-phosphate <=> Glycerone phosphate. sn-Glycerol 3-phosphate + NAD+ <=> Glycerone phosphate + NADH + H+ (R00842, EC 1.1.1.94). Catalysed by glycerol-3-phosphate dehydrogenase (NAD(P)+): J3R84_16625.
* sn-Glycerol 3-phosphate <=> Glycerone phosphate. sn-Glycerol 3-phosphate + NADP+ <=> Glycerone phosphate + NADPH + H+ (R00844, EC 1.1.1.94). Catalysed by glycerol-3-phosphate dehydrogenase (NAD(P)+): J3R84_16625.
* sn-Glycerol 3-phosphate <=> Glycerone phosphate. sn-Glycerol 3-phosphate + FAD <=> Glycerone phosphate + FADH2 (R00848, EC 1.1.5.3). Catalysed by glycerol-3-phosphate dehydrogenase: glpD (J3R84_16325), J3R84_21865.
* sn-Glycerol 3-phosphate <=> 1-Acyl-sn-glycerol 3-phosphate. Acyl phosphate + sn-Glycerol 3-phosphate <=> 1-Acyl-sn-glycerol 3-phosphate + Orthophosphate (R12241, EC 2.3.1.275). Catalysed by acyl phosphate:glycerol-3-phosphate acyltransferase: plsY (J3R84_05170).
* D-Ribulose 5-phosphate <=> D-Xylulose 5-phosphate (R01529, EC 5.1.3.1). Catalysed by ribulose-phosphate 3-epimerase: rpe (J3R84_07685).
* 2-Polyprenyl-6-methoxyphenol <=> 2-Polyprenyl-6-methoxy-1,4-benzoquinone. 2-Polyprenyl-6-methoxyphenol + Oxygen <=> 2-Polyprenyl-6-methoxy-1,4-benzoquinone + H2O (R08773, EC 1.14.13.-). Catalysed by 2-octaprenyl-6-methoxyphenol hydroxylase: J3R84_06835, J3R84_16925.
* 2-Polyprenyl-6-methoxy-1,4-benzoquinone <=> 2-Polyprenyl-3-methyl-6-methoxy-1,4-benzoquinone. 2-Polyprenyl-6-methoxy-1,4-benzoquinone + S-Adenosyl-L-methionine <=> 2-Polyprenyl-3-methyl-6-methoxy-1,4-benzoquinone + S-Adenosyl-L-homocysteine (R08774). Catalysed by demethylmenaquinone methyltransferase / 2-methoxy-6-polyprenyl-1,4-benzoquinol methylase: ubiE.
* D-Fructose 1,6-bisphosphate <=> Glycerone phosphate + D-Glyceraldehyde 3-phosphate (R01068, EC 4.1.2.13). Catalysed by fructose-bisphosphate aldolase, class I: J3R84_14845; fructose-bisphosphate aldolase, class II: fba (J3R84_25265).
* D-Glyceraldehyde 3-phosphate <=> Glycerone phosphate (R01015, EC 5.3.1.1). Catalysed by triosephosphate isomerase (TIM): tpiA (J3R84_05915).
* D-Glyceraldehyde 3-phosphate <=> 3-Phospho-D-glyceroyl phosphate. D-Glyceraldehyde 3-phosphate + Orthophosphate + NAD+ <=> 3-Phospho-D-glyceroyl phosphate + NADH + H+ (R01061, EC 1.2.1.12). Catalysed by glyceraldehyde 3-phosphate dehydrogenase (phosphorylating): gap (J3R84_14830).
* D-Glyceraldehyde 3-phosphate + D-Fructose 6-phosphate <=> D-Erythrose 4-phosphate + D-Xylulose 5-phosphate. D-Fructose 6-phosphate + D-Glyceraldehyde 3-phosphate <=> D-Erythrose 4-phosphate + D-Xylulose 5-phosphate (R01067, EC 2.2.1.1). Catalysed by transketolase: tkt (J3R84_14825), J3R84_20815, J3R84_20820.
* D-Glyceraldehyde 3-phosphate + Sedoheptulose 7-phosphate <=> D-Xylulose 5-phosphate + D-Ribose 5-phosphate. Sedoheptulose 7-phosphate + D-Glyceraldehyde 3-phosphate <=> D-Ribose 5-phosphate + D-Xylulose 5-phosphate (R01641, EC 2.2.1.1). Catalysed by transketolase: tkt, J3R84_20815, J3R84_20820.
* D-Ribose 5-phosphate <=> 5-Phospho-alpha-D-ribose 1-diphosphate. ATP + D-Ribose 5-phosphate <=> AMP + 5-Phospho-alpha-D-ribose 1-diphosphate (R01049, EC 2.7.6.1). Catalysed by ribose-phosphate pyrophosphokinase: J3R84_09985, J3R84_12160.
* D-Ribose 5-phosphate <=> D-Ribulose 5-phosphate (R01056, EC 5.3.1.6). Catalysed by ribose 5-phosphate isomerase A: rpiA (J3R84_08200).
* D-Glyceraldehyde 3-phosphate + Sedoheptulose 7-phosphate <=> D-Erythrose 4-phosphate + D-Fructose 6-phosphate. Sedoheptulose 7-phosphate + D-Glyceraldehyde 3-phosphate <=> D-Erythrose 4-phosphate + D-Fructose 6-phosphate (R08575, EC 2.2.1.2). Catalysed by transaldolase: fsa (J3R84_16485).
* D-Fructose 6-phosphate <=> D-Fructose 1,6-bisphosphate. Diphosphate + D-Fructose 6-phosphate <=> Orthophosphate + D-Fructose 1,6-bisphosphate (R00764, EC 2.7.1.90). Catalysed by diphosphate-dependent phosphofructokinase: J3R84_11185.
* 2-Oxoadipate <=> Glutaryl-CoA. 2-Oxoadipate + CoA + NAD+ <=> Glutaryl-CoA + CO2 + NADH + H+ (R01933, EC 1.2.1.-). Catalysed by dihydrolipoyl dehydrogenase: lpdA; 2-oxoglutarate dehydrogenase E2 component (dihydrolipoamide succinyltransferase): odhB.
* Glutaryl-CoA <=> Crotonoyl-CoA. Glutaryl-CoA + Electron-transferring flavoprotein <=> Crotonoyl-CoA + Reduced electron-transferring flavoprotein + CO2 (R02488, EC 1.3.8.6). Catalysed by glutaryl-CoA dehydrogenase: J3R84_25315.
* Indole <=> L-Tryptophan. L-Serine + Indole <=> L-Tryptophan + H2O (R00674, EC 4.2.1.20). Catalysed by tryptophan synthase alpha chain: trpA; tryptophan synthase beta chain: trpB.
* L-Arginine <=> Urea + L-Ornithine. L-Arginine + H2O <=> L-Ornithine + Urea (R00551, EC 3.5.3.1). Catalysed by arginase: rocF (J3R84_16265).
* Agmatine <=> Putrescine. Agmatine + H2O <=> Putrescine + Urea (R01157, EC 3.5.3.11). Catalysed by agmatinase: speB (J3R84_04815), speB (J3R84_35275).
* Propanoyl-CoA <=> (S)-Methylmalonyl-CoA. ATP + Propanoyl-CoA + HCO3- <=> ADP + Orthophosphate + (S)-Methylmalonyl-CoA (R01859, EC 6.4.1.3). Catalysed by propionyl-CoA carboxylase alpha subunit: J3R84_23165; propionyl-CoA carboxylase beta subunit: J3R84_23175.
* Prephenate <=> 3-(4-Hydroxyphenyl)pyruvate. Prephenate + NAD+ <=> 3-(4-Hydroxyphenyl)pyruvate + CO2 + NADH + H+ (R01728, EC 1.3.1.12). Catalysed by cyclohexadieny/prephenate dehydrogenase: J3R84_14240.
* Isocitrate <=> Oxalosuccinate. Isocitrate + NADP+ <=> Oxalosuccinate + NADPH + H+ (R01899, EC 1.1.1.42). Catalysed by isocitrate dehydrogenase: J3R84_07850.
* Oxalosuccinate <=> 2-Oxoglutarate. Oxalosuccinate <=> 2-Oxoglutarate + CO2 (R00268, EC 1.1.1.42). Catalysed by isocitrate dehydrogenase: J3R84_07850.
* (S)-Malate <=> Fumarate. (S)-Malate <=> Fumarate + H2O (R01082, EC 4.2.1.2). Catalysed by fumarate hydratase, class II: fumC (J3R84_08215).
* D-Glucose 1-phosphate <=> alpha-D-Glucose 6-phosphate (R00959, EC 5.4.2.2). Catalysed by phosphoglucomutase: J3R84_15310.
* alpha-D-Glucose 6-phosphate <=> beta-D-Glucose 6-phosphate (R02739, EC 5.3.1.9). Catalysed by glucose-6-phosphate isomerase: pgi (J3R84_00595).
* beta-D-Glucose 6-phosphate <=> D-Glucono-1,5-lactone 6-phosphate. beta-D-Glucose 6-phosphate + NADP+ <=> D-Glucono-1,5-lactone 6-phosphate + NADPH + H+ (R02736, EC 1.1.1.363, 1.1.1.49). Catalysed by glucose-6-phosphate 1-dehydrogenase: zwf (J3R84_01710).
* D-Glucono-1,5-lactone 6-phosphate <=> 6-Phospho-D-gluconate. D-Glucono-1,5-lactone 6-phosphate + H2O <=> 6-Phospho-D-gluconate (R02035, EC 3.1.1.31). Catalysed by 6-phosphogluconolactonase: pgl (J3R84_01705).
* 6-Phospho-D-gluconate <=> D-Ribulose 5-phosphate. 6-Phospho-D-gluconate + NADP+ <=> D-Ribulose 5-phosphate + CO2 + NADPH + H+ (R01528, EC 1.1.1.44). Catalysed by 6-phosphogluconate dehydrogenase: gndA (J3R84_08695).
* 6-Phospho-D-gluconate <=> D-Ribulose 5-phosphate. 6-Phospho-D-gluconate + NAD+ <=> D-Ribulose 5-phosphate + CO2 + NADH + H+ (R10221, EC 1.1.1.343). Catalysed by 6-phosphogluconate dehydrogenase: gndA.
* beta-D-Glucose 6-phosphate <=> D-Glucono-1,5-lactone 6-phosphate. beta-D-Glucose 6-phosphate + NAD+ <=> D-Glucono-1,5-lactone 6-phosphate + NADH + H+ (R10907, EC 1.1.1.363). Catalysed by glucose-6-phosphate 1-dehydrogenase: zwf.
* alpha-D-Glucose 6-phosphate <=> beta-D-Fructose 6-phosphate (R02740, EC 5.3.1.9). Catalysed by glucose-6-phosphate isomerase: pgi.
* alpha-D-Glucose 6-phosphate <=> D-Fructose 6-phosphate (R13199, EC 5.3.1.9). Catalysed by glucose-6-phosphate isomerase: pgi.
* D-Glucose 1-phosphate <=> D-Glucose 6-phosphate (R08639, EC 5.4.2.2). Catalysed by phosphoglucomutase: J3R84_15310.
* D-Glucose 6-phosphate <=> D-Glucose. ATP + D-Glucose <=> ADP + D-Glucose 6-phosphate (R00299, EC 2.7.1.2). Catalysed by glucokinase: J3R84_18260; glucokinase: J3R84_22080.
* D-Glucono-1,5-lactone <=> D-Gluconic acid. D-Glucono-1,5-lactone + H2O <=> D-Gluconic acid (R01519, EC 3.1.1.17). Catalysed by gluconolactonase: J3R84_31530.
* D-Gluconic acid <=> 6-Phospho-D-gluconate. ATP + D-Gluconic acid <=> ADP + 6-Phospho-D-gluconate (R01737, EC 2.7.1.12). Catalysed by gluconokinase: J3R84_26570.
* D-Glucose <=> D-Glucono-1,5-lactone. D-Glucose + Ubiquinone <=> D-Glucono-1,5-lactone + Ubiquinol (R06620, EC 1.1.5.2). Catalysed by quinoprotein glucose dehydrogenase: J3R84_03390.
* D-Glucose 6-phosphate <=> D-Fructose 6-phosphate (R00771, EC 5.3.1.9). Catalysed by glucose-6-phosphate isomerase: pgi.
* 1D-myo-Inositol 3-phosphate <=> myo-Inositol. 1D-myo-Inositol 3-phosphate + H2O <=> myo-Inositol + Orthophosphate (R01187, EC 3.1.3.25). Catalysed by myo-inositol-1(or 4)-monophosphatase: J3R84_02250, J3R84_14940, J3R84_26675, J3R84_28005, J3R84_28060.
* myo-Inositol <=> 2,4,6/3,5-Pentahydroxycyclohexanone. myo-Inositol + NAD+ <=> 2,4,6/3,5-Pentahydroxycyclohexanone + NADH + H+ (R01183, EC 1.1.1.18). Catalysed by myo-inositol 2-dehydrogenase / D-chiro-inositol 1-dehydrogenase: iolG (J3R84_12805).
* Starch <=> D-Glucose 1-phosphate. Starch + Orthophosphate <=> Amylose + D-Glucose 1-phosphate (R02111, EC 2.4.1.1). Catalysed by glycogen phosphorylase: J3R84_15290.
* L-Homoserine <=> O-Succinyl-L-homoserine. Succinyl-CoA + L-Homoserine <=> CoA + O-Succinyl-L-homoserine (R01777, EC 2.3.1.46). Catalysed by homoserine O-succinyltransferase/O-acetyltransferase: metA (J3R84_16880).
* O-Succinyl-L-homoserine <=> Succinate + L-Cystathionine. O-Succinyl-L-homoserine + L-Cysteine <=> L-Cystathionine + Succinate (R03260, EC 2.5.1.48). Catalysed by cystathionine gamma-synthase: J3R84_30450.
* Succinate <=> Succinyl-CoA. ATP + Succinate + CoA <=> ADP + Orthophosphate + Succinyl-CoA (R00405, EC 6.2.1.5). Catalysed by succinyl-CoA synthetase alpha subunit: sucD (J3R84_16555); succinyl-CoA synthetase beta subunit: sucC (J3R84_16560).
* Succinate <=> Fumarate. Quinone + Succinate <=> Hydroquinone + Fumarate (R02164, EC 1.3.5.1). Catalysed by succinate dehydrogenase flavoprotein subunit: sdhA (J3R84_16585); succinate dehydrogenase iron-sulfur subunit: J3R84_16580; succinate dehydrogenase cytochrome b subunit: sdhC (J3R84_16595); succinate dehydrogenase membrane anchor subunit: sdhD (J3R84_16590).
* Succinate <=> Succinyl-CoA. Succinyl-CoA + Acetate <=> Acetyl-CoA + Succinate (R10343, EC 2.8.3.18). Catalysed by succinyl-CoA:acetate CoA-transferase: J3R84_06115.
* L-Threonine <=> Glycine. L-Threonine <=> Glycine + Acetaldehyde (R00751, EC 4.1.2.48). Catalysed by threonine aldolase: J3R84_15130.
* L-Threonine <=> 2-Oxobutanoate. L-Threonine <=> 2-Oxobutanoate + Ammonia (R00996, EC 4.3.1.19). Catalysed by threonine dehydratase: ilvA, J3R84_19935, J3R84_22905, eutB.
* Fe-coproporphyrin III <=> Coproporphyrin III. Fe-coproporphyrin III + 2 H+ <=> Coproporphyrin III + Fe2+ (R11329, EC 4.99.1.9). Catalysed by protoporphyrin/coproporphyrin ferrochelatase: hemH.
* Aminofructose 6-phosphate <=> Iminoerythrose 4-phosphate. Aminofructose 6-phosphate + D-Ribose 5-phosphate <=> Iminoerythrose 4-phosphate + Sedoheptulose 7-phosphate (R06590, EC 2.2.1.1). Catalysed by transketolase: tkt, J3R84_20815, J3R84_20820.
* AMP <=> ADP. ATP + AMP <=> 2 ADP (R00127, EC 2.7.4.3). Catalysed by adenylate kinase: J3R84_05550.
* IMP <=> 1-(5'-Phosphoribosyl)-5-formamido-4-imidazolecarboxamide. IMP + H2O <=> 1-(5'-Phosphoribosyl)-5-formamido-4-imidazolecarboxamide (R01127, EC 3.5.4.10). Catalysed by phosphoribosylaminoimidazolecarboxamide formyltransferase / IMP cyclohydrolase: purH (J3R84_17585).
* IMP <=> Xanthosine 5'-phosphate. IMP + NAD+ + H2O <=> Xanthosine 5'-phosphate + NADH + H+ (R01130, EC 1.1.1.205). Catalysed by IMP dehydrogenase: guaB (J3R84_02035).
* Xanthosine 5'-phosphate <=> Xanthine. Xanthosine 5'-phosphate + Diphosphate <=> Xanthine + 5-Phospho-alpha-D-ribose 1-diphosphate (R02142, EC 2.4.2.22, 2.4.2.8). Catalysed by hypoxanthine phosphoribosyltransferase: hpt (J3R84_14200); xanthine phosphoribosyltransferase: gpt (J3R84_06990).
* Xanthosine 5'-phosphate <=> Xanthosine. Xanthosine 5'-phosphate + H2O <=> Xanthosine + Orthophosphate (R02719, EC 3.1.3.5). Catalysed by 5'/3'-nucleotidase: surE (J3R84_06435); 5'-nucleotidase / UDP-sugar diphosphatase: J3R84_15080.
* Xanthosine <=> Xanthine. Xanthosine + Orthophosphate <=> Xanthine + alpha-D-Ribose 1-phosphate (R02297, EC 2.4.2.1). Catalysed by purine-nucleoside phosphorylase: J3R84_18115.
* Sulfate <=> Adenylyl sulfate. ATP + Sulfate <=> Diphosphate + Adenylyl sulfate (R00529, EC 2.7.7.4). Catalysed by bifunctional enzyme CysN/CysC: cysN (J3R84_23660), nodQ (J3R84_29290), cysN (J3R84_37250); sulfate adenylyltransferase subunit 1: cysN (J3R84_03040); sulfate adenylyltransferase subunit 2: cysD (J3R84_03045), cysD (J3R84_23665), cysD (J3R84_29295), cysD (J3R84_37255).
* L-Asparagine <=> L-Aspartate. ATP + L-Aspartate + L-Glutamine + H2O <=> AMP + Diphosphate + L-Asparagine + L-Glutamate (R00578, EC 6.3.5.4). Catalysed by asparagine synthase (glutamine-hydrolysing): asnB (J3R84_26160).
* Ethanol <=> Acetaldehyde. Ethanol + NADP+ <=> Acetaldehyde + NADPH + H+ (R00746, EC 1.1.1.2). Catalysed by alcohol dehydrogenase (NADP+): J3R84_14385.
* Ethanol <=> Acetaldehyde. Ethanol + NAD+ <=> Acetaldehyde + NADH + H+ (R00754, EC 1.1.1.1). Catalysed by alcohol dehydrogenase: J3R84_03295; S-(hydroxymethyl)glutathione dehydrogenase / alcohol dehydrogenase: J3R84_05635, J3R84_22545, J3R84_32480; alcohol dehydrogenase, propanol-preferring: adhP (J3R84_02045).
* 5-Phosphoribosylamine <=> 5-Phospho-alpha-D-ribose 1-diphosphate. 5-Phosphoribosylamine + Diphosphate + L-Glutamate <=> L-Glutamine + 5-Phospho-alpha-D-ribose 1-diphosphate + H2O (R01072, EC 2.4.2.14). Catalysed by amidophosphoribosyltransferase: purF (J3R84_04190).
* L-Leucine <=> 4-Methyl-2-oxopentanoate. L-Leucine + H2O + NAD+ <=> 4-Methyl-2-oxopentanoate + Ammonia + NADH + H+ (R01088, EC 1.4.1.9). Catalysed by leucine dehydrogenase: J3R84_24795.
* L-Leucine <=> 4-Methyl-2-oxopentanoate. L-Leucine + 2-Oxoglutarate <=> 4-Methyl-2-oxopentanoate + L-Glutamate (R01090, EC 2.6.1.42). Catalysed by branched-chain amino acid aminotransferase: J3R84_03305, J3R84_12085.
* Butanoyl-CoA <=> Crotonoyl-CoA. Butanoyl-CoA + FAD <=> FADH2 + Crotonoyl-CoA (R01175, EC 1.3.8.7). Catalysed by acyl-CoA dehydrogenase: J3R84_11540, J3R84_22855.
* alpha-D-Glucose <=> beta-D-Glucose (R01602, EC 5.1.3.3). Catalysed by aldose 1-epimerase: J3R84_16890, J3R84_22125, J3R84_36650.
* beta-D-Glucose <=> beta-D-Glucose 6-phosphate. ATP + beta-D-Glucose <=> ADP + beta-D-Glucose 6-phosphate (R01600, EC 2.7.1.2). Catalysed by glucokinase: J3R84_18260; glucokinase: J3R84_22080.
* Apo-[acyl-carrier protein] <=> Acyl-carrier protein. CoA + Apo-[acyl-carrier protein] <=> Adenosine 3',5'-bisphosphate + Acyl-carrier protein (R01625, EC 2.7.8.7). Catalysed by holo-[acyl-carrier protein] synthase: acpS (J3R84_03930).
* alpha-D-Glucose <=> alpha-D-Glucose 6-phosphate. ATP + alpha-D-Glucose <=> ADP + alpha-D-Glucose 6-phosphate (R01786, EC 2.7.1.2). Catalysed by glucokinase: J3R84_18260; glucokinase: J3R84_22080.
* (S)-3-Hydroxybutanoyl-CoA <=> Acetoacetyl-CoA. (S)-3-Hydroxybutanoyl-CoA + NAD+ <=> Acetoacetyl-CoA + NADH + H+ (R01975, EC 1.1.1.35). Catalysed by 3-hydroxyacyl-CoA dehydrogenase / enoyl-CoA hydratase / 3-hydroxybutyryl-CoA epimerase: J3R84_00815.
* N-Acetylornithine <=> N-Acetyl-L-glutamate 5-semialdehyde. N-Acetylornithine + 2-Oxoglutarate <=> N-Acetyl-L-glutamate 5-semialdehyde + L-Glutamate (R02283, EC 2.6.1.11). Catalysed by acetylornithine/N-succinyldiaminopimelate aminotransferase: J3R84_00720.
* Prunasin <=> Mandelonitrile. Prunasin + H2O <=> Mandelonitrile + D-Glucose (R02558, EC 3.2.1.21). Catalysed by beta-glucosidase: J3R84_15575.
* (R,R)-Butane-2,3-diol <=> (R)-Acetoin. (R,R)-Butane-2,3-diol + NAD+ <=> (R)-Acetoin + NADH + H+ (R02946, EC 1.1.1.4). Catalysed by (R,R)-butanediol dehydrogenase / meso-butanediol dehydrogenase / diacetyl reductase: J3R84_10780, J3R84_34215.
* Prunasin <=> Amygdalin. Prunasin + D-Glucose <=> Amygdalin + H2O (R02985, EC 3.2.1.21). Catalysed by beta-glucosidase: J3R84_15575.
* (S)-3-Hydroxybutanoyl-CoA <=> Crotonoyl-CoA. (S)-3-Hydroxybutanoyl-CoA <=> Crotonoyl-CoA + H2O (R03026, EC 4.2.1.150, 4.2.1.17). Catalysed by enoyl-CoA hydratase: J3R84_19575; short-chain-enoyl-CoA hydratase: J3R84_11790, J3R84_17480; 3-hydroxyacyl-CoA dehydrogenase / enoyl-CoA hydratase / 3-hydroxybutyryl-CoA epimerase: J3R84_00815.
* (S)-2-Methylbutanoyl-CoA <=> 2-Methylbut-2-enoyl-CoA. (S)-2-Methylbutanoyl-CoA + Acceptor <=> 2-Methylbut-2-enoyl-CoA + Reduced acceptor (R03172, EC 1.3.8.7). Catalysed by acyl-CoA dehydrogenase: J3R84_11540, J3R84_22855.
* Links (S)-2-Methylbutanoyl-CoA and CoA. (S)-2-Methylbutanoyl-CoA + Enzyme N6-(dihydrolipoyl)lysine <=> CoA + [Dihydrolipoyllysine-residue (2-methylpropanoyl)transferase] S-(2-methylbutanoyl)dihydrolipoyllysine (R03174, EC 2.3.1.168). Catalysed by 2-oxoisovalerate dehydrogenase E2 component (dihydrolipoyl transacylase): J3R84_15800, J3R84_37555.
* 5-Phosphoribosylamine <=> 5'-Phosphoribosylglycinamide. ATP + 5-Phosphoribosylamine + Glycine <=> ADP + Orthophosphate + 5'-Phosphoribosylglycinamide (R04144, EC 6.3.4.13). Catalysed by phosphoribosylamine---glycine ligase: purD (J3R84_02515).
* 5'-Phosphoribosylglycinamide <=> 5'-Phosphoribosyl-N-formylglycinamide. 10-Formyltetrahydrofolate + 5'-Phosphoribosylglycinamide <=> Tetrahydrofolate + 5'-Phosphoribosyl-N-formylglycinamide (R04325, EC 2.1.2.2). Catalysed by phosphoribosylglycinamide formyltransferase 1: purN (J3R84_04495).
* 5'-Phosphoribosyl-N-formylglycinamide <=> 2-(Formamido)-N1-(5'-phosphoribosyl)acetamidine. ATP + 5'-Phosphoribosyl-N-formylglycinamide + L-Glutamine + H2O <=> ADP + Orthophosphate + 2-(Formamido)-N1-(5'-phosphoribosyl)acetamidine + L-Glutamate (R04463, EC 6.3.5.3). Catalysed by phosphoribosylformylglycinamidine synthase subunit PurS: purS (J3R84_07735); phosphoribosylformylglycinamidine synthase subunit PurQ / glutaminase: purQ; phosphoribosylformylglycinamidine synthase subunit PurL: purL (J3R84_07765).
* 2-(Formamido)-N1-(5'-phosphoribosyl)acetamidine <=> Aminoimidazole ribotide. ATP + 2-(Formamido)-N1-(5'-phosphoribosyl)acetamidine <=> ADP + Orthophosphate + Aminoimidazole ribotide (R04208, EC 6.3.3.1). Catalysed by phosphoribosylformylglycinamidine cyclo-ligase: purM (J3R84_04500).
* Aminoimidazole ribotide <=> 5-Carboxyamino-1-(5-phospho-D-ribosyl)imidazole. ATP + Aminoimidazole ribotide + HCO3- <=> ADP + Orthophosphate + 5-Carboxyamino-1-(5-phospho-D-ribosyl)imidazole (R07404, EC 6.3.4.18). Catalysed by 5-(carboxyamino)imidazole ribonucleotide synthase: J3R84_14980.
* 5-Carboxyamino-1-(5-phospho-D-ribosyl)imidazole <=> 1-(5-Phospho-D-ribosyl)-5-amino-4-imidazolecarboxylate (R07405, EC 5.4.99.18). Catalysed by 5-(carboxyamino)imidazole ribonucleotide mutase: purE (J3R84_14975).
* 1-(5-Phospho-D-ribosyl)-5-amino-4-imidazolecarboxylate <=> 1-(5'-Phosphoribosyl)-5-amino-4-(N-succinocarboxamide)-imidazole. ATP + 1-(5-Phospho-D-ribosyl)-5-amino-4-imidazolecarboxylate + L-Aspartate <=> ADP + Orthophosphate + 1-(5'-Phosphoribosyl)-5-amino-4-(N-succinocarboxamide)-imidazole (R04591, EC 6.3.2.6). Catalysed by phosphoribosylaminoimidazole-succinocarboxamide synthase: J3R84_07260, J3R84_07730.
* 1-(5'-Phosphoribosyl)-5-amino-4-(N-succinocarboxamide)-imidazole <=> 1-(5'-Phosphoribosyl)-5-amino-4-imidazolecarboxamide. 1-(5'-Phosphoribosyl)-5-amino-4-(N-succinocarboxamide)-imidazole <=> Fumarate + 1-(5'-Phosphoribosyl)-5-amino-4-imidazolecarboxamide (R04559, EC 4.3.2.2). Catalysed by adenylosuccinate lyase: purB (J3R84_07700).
* 1-(5'-Phosphoribosyl)-5-amino-4-imidazolecarboxamide <=> 1-(5'-Phosphoribosyl)-5-formamido-4-imidazolecarboxamide. 10-Formyltetrahydrofolate + 1-(5'-Phosphoribosyl)-5-amino-4-imidazolecarboxamide <=> Tetrahydrofolate + 1-(5'-Phosphoribosyl)-5-formamido-4-imidazolecarboxamide (R04560, EC 2.1.2.3). Catalysed by phosphoribosylaminoimidazolecarboxamide formyltransferase / IMP cyclohydrolase: purH.
* (2S,3S)-3-Hydroxy-2-methylbutanoyl-CoA <=> 2-Methylacetoacetyl-CoA. (2S,3S)-3-Hydroxy-2-methylbutanoyl-CoA + NAD+ <=> 2-Methylacetoacetyl-CoA + NADH + H+ (R04203, EC 1.1.1.35). Catalysed by 3-hydroxyacyl-CoA dehydrogenase / enoyl-CoA hydratase / 3-hydroxybutyryl-CoA epimerase: J3R84_00815.
* (2S,3S)-3-Hydroxy-2-methylbutanoyl-CoA <=> 2-Methylbut-2-enoyl-CoA. (2S,3S)-3-Hydroxy-2-methylbutanoyl-CoA <=> 2-Methylbut-2-enoyl-CoA + H2O (R04204, EC 4.2.1.17). Catalysed by enoyl-CoA hydratase: J3R84_19575; 3-hydroxyacyl-CoA dehydrogenase / enoyl-CoA hydratase / 3-hydroxybutyryl-CoA epimerase: J3R84_00815.
* 2-Octaprenyl-6-methoxy-1,4-benzoquinone <=> 2-Octaprenyl-3-methyl-6-methoxy-1,4-benzoquinone. 2-Octaprenyl-6-methoxy-1,4-benzoquinone + S-Adenosyl-L-methionine <=> 2-Octaprenyl-3-methyl-6-methoxy-1,4-benzoquinone + S-Adenosyl-L-homocysteine (R04990). Catalysed by demethylmenaquinone methyltransferase / 2-methoxy-6-polyprenyl-1,4-benzoquinol methylase: ubiE.
* 2-Octaprenyl-3-methyl-5-hydroxy-6-methoxy-1,4-benzoquinone <=> Ubiquinone-8. 2-Octaprenyl-3-methyl-5-hydroxy-6-methoxy-1,4-benzoquinone + S-Adenosyl-L-methionine <=> Ubiquinone-8 + S-Adenosyl-L-homocysteine (R05614, EC 2.1.1.64). Catalysed by 2-polyprenyl-6-hydroxyphenyl methylase / 3-demethylubiquinone-9 3-methyltransferase: ubiG.
* meso-2,3-Butanediol <=> (S)-Acetoin. meso-2,3-Butanediol + NAD+ <=> (S)-Acetoin + NADH + H+ (R10504, EC 1.1.1.-). Catalysed by (R,R)-butanediol dehydrogenase / meso-butanediol dehydrogenase / diacetyl reductase: J3R84_10780, J3R84_34215.
* UDP-glucose <=> D-Glucose 1-phosphate. UTP + D-Glucose 1-phosphate <=> Diphosphate + UDP-glucose (R00289, EC 2.7.7.9). Catalysed by UTP--glucose-1-phosphate uridylyltransferase: galU (J3R84_15105), J3R84_24430, J3R84_33600.
* D-Fructose <=> D-Fructose 6-phosphate. ATP + D-Fructose <=> ADP + D-Fructose 6-phosphate (R00760, EC 2.7.1.4). Catalysed by fructokinase: J3R84_00575, J3R84_16125.
* Sucrose <=> D-Fructose. Sucrose + H2O <=> D-Fructose + D-Glucose (R00801, EC 3.2.1.20, 3.2.1.26). Catalysed by alpha-glucosidase: J3R84_01680, J3R84_12530; beta-fructofuranosidase: J3R84_37155.
* UDP-glucose <=> alpha,alpha'-Trehalose 6-phosphate. UDP-glucose + alpha-D-Glucose 6-phosphate <=> UDP + alpha,alpha'-Trehalose 6-phosphate (R02737, EC 2.4.1.15). Catalysed by trehalose 6-phosphate synthase: otsA (J3R84_29880).
* alpha,alpha'-Trehalose 6-phosphate <=> alpha,alpha-Trehalose. alpha,alpha'-Trehalose 6-phosphate + H2O <=> alpha,alpha-Trehalose + Orthophosphate (R02778, EC 3.1.3.12). Catalysed by trehalose 6-phosphate phosphatase: otsB (J3R84_29875).
* Links UDP-glucose and UDP-6-sulfoquinovose. UDP-glucose + Sulfite <=> UDP-6-sulfoquinovose + H2O (R05775, EC 3.13.1.1). Catalysed by UDP-sulfoquinovose synthase: J3R84_14700.
* (S)-3-Methyl-2-oxopentanoic acid + Enzyme N6-(lipoyl)lysine <=> [Dihydrolipoyllysine-residue (2-methylpropanoyl)transferase] S-(2-methylbutanoyl)dihydrolipoyllysine + CO2 (R04225, EC 1.2.4.4). Catalysed by 2-oxoisovalerate dehydrogenase E1 component subunit alpha: J3R84_15790, J3R84_37565; 2-oxoisovalerate dehydrogenase E1 component subunit beta: J3R84_15795, J3R84_37560.
* Prephytoene diphosphate <=> all-trans-Phytoene + Diphosphate (R07270, EC 2.5.1.32). Catalysed by 15-cis-phytoene synthase: J3R84_06475.
* Enzyme N6-(dihydrolipoyl)lysine + NAD+ <=> Enzyme N6-(lipoyl)lysine + NADH + H+ (R07618, EC 1.8.1.4). Catalysed by dihydrolipoyl dehydrogenase: lpdA.

Other genes on the map
* ppdK (J3R84_02950): pyruvate, phosphate dikinase [K01006; EC 2.7.9.1]
* plsX (J3R84_04715): phosphate acyltransferase PlsX [K03621; EC 2.3.1.274]
* J3R84_34685: SCP2 sterol-binding domain-containing protein [K24843]

Modules complete in this genome
* Valine/isoleucine biosynthesis, pyruvate => valine / 2-oxobutanoate => isoleucine (M00019)
* Cysteine biosynthesis, serine => cysteine (M00021)
* Shikimate pathway, phosphoenolpyruvate + erythrose-4P => chorismate (M00022)
* Tryptophan biosynthesis, chorismate => tryptophan (M00023)
* Phenylalanine biosynthesis, chorismate => phenylpyruvate => phenylalanine (M00024)
* Histidine biosynthesis, PRPP => histidine (M00026)
* Tyrosine biosynthesis, chorismate => arogenate => tyrosine (M00040)
* Glyoxylate cycle (M00012)
* Threonine biosynthesis, aspartate => homoserine => threonine (M00018)
* Trehalose biosynthesis, D-glucose-1P => trehalose (M00565)
* Leucine biosynthesis, 2-oxoisovalerate => 2-oxoisocaproate (M00432)
